Glutathione metabolism in an organism or community that the file does not name
Subsystem of FNEB7-bin-3 (celawson87/reverseEcology), a genome-scale metabolic model of an organism or community that the file does not name. It holds 6 reactions and 13 genes.
The model file names no subsystems; reactions are grouped by the subsystem or pathway that their identifiers have in BiGG, VMH, KEGG or MetaCyc, so a group may be only a fragment of its pathway.

1. gamma-L-Glutamyl-L-cysteine:glycine ligase (ADP-forming), EC 6.3.2.3
   ATP + Glycine + gamma-Glutamylcysteine -> ADP + Phosphate + GSH + H+  (cytosol)
   Genes: FNEB7-bin-3_CDS_7082

2. Glutathione:hydrogen-peroxide oxidoreductase, EC 1.11.1.9
   H2O2 + 2 GSH -> 2 H2O + Oxidized glutathione  (cytosol)
   Genes: FNEB7-bin-3_CDS_6389 or FNEB7-bin-3_CDS_6389

3. Thiosulfate:thiol sulfurtransferase, EC 2.8.1.3
   2 GSH + H2S2O3 <-> H+ + Sulfite + Oxidized glutathione + H2S  (cytosol)
   Genes: FNEB7-bin-3_CDS_4675 or FNEB7-bin-3_CDS_4861 or FNEB7-bin-3_CDS_6292

4. glutathione gamma glutamylaminopeptidase, EC 2.3.2.2, 3.4.19.13
   H2O + GSH <-> L-Glutamate + Cys-Gly  (cytosol)
   Genes: FNEB7-bin-3_CDS_4756 or FNEB7-bin-3_CDS_7084

5. L-Glutamate:L-cysteine gamma-ligase (ADP-forming), EC 6.3.2.2
   ATP + L-Glutamate + L-Cysteine -> ADP + Phosphate + H+ + gamma-Glutamylcysteine  (cytosol)
   Genes: FNEB7-bin-3_CDS_7083

6. L cysteinylglycine dipeptidase, EC 3.4.11.1, 3.4.11.2, 3.4.11.23
   H2O + Cys-Gly <-> Glycine + L-Cysteine  (cytosol)
   Genes: (FNEB7-bin-3_CDS_4915 or FNEB7-bin-3_CDS_4726) or FNEB7-bin-3_CDS_6547 or (FNEB7-bin-3_CDS_5256 or FNEB7-bin-3_CDS_4163)